ecModel (SysBioChalmers/EnzymeConstrained_humanModels): Steroid metabolism
Organism: Homo sapiens
70 reactions and 34 genes.

1. HMR_1926
   cholesterol-STAR -> cholesterol + STAR  (mitochondria)

2. (arm)
   cholesterol + H+ + NADPH + O2 -> pmet_HMR_1927  (mitochondria)
   Genes: COQ6 or CYP4V2

3. (No1)
   1.177e-05 prot_Q9Y2Z9 [extracellular] + pmet_HMR_1927 [mitochondria] -> 22beta-hydroxycholesterol [mitochondria] + H2O [mitochondria] + NADP+ [mitochondria]
   Genes: COQ6

4. (No2)
   pmet_HMR_1927 [mitochondria] + 1.177e-05 prot_Q6ZWL3 [extracellular] -> 22beta-hydroxycholesterol [mitochondria] + H2O [mitochondria] + NADP+ [mitochondria]
   Genes: CYP4V2

5. (No1)
   cholesterol [mitochondria] + H+ [mitochondria] + NADPH [mitochondria] + 2 O2 [mitochondria] + 0.00066613 prot_P05108 [extracellular] -> 2 H2O [mitochondria] + isocaproic-aldehyde [mitochondria] + NADP+ [mitochondria] + pregnenolone [mitochondria]
   Genes: CYP11A1

6. (No1)
   3alpha,7alpha,12alpha-trihydroxy-5beta-cholest-24-enoyl-CoA [mitochondria] + H2O [mitochondria] + 3.858e-09 prot_Q08426 [extracellular] + 3.858e-09 prot_P09110 [extracellular] + 3.858e-09 prot_P51659 [extracellular] -> (24R,25R)3alpha,7alpha,12alpha,24-tetrahydroxy-5beta-cholestanoyl-CoA [mitochondria]
   Genes: ACAA1 and EHHADH and HSD17B4

7. (No1)
   (24R,25R)3alpha,7alpha,12alpha,24-tetrahydroxy-5beta-cholestanoyl-CoA [mitochondria] + NAD+ [mitochondria] + 1.5288e-07 prot_P40939 [extracellular] + 1.5288e-07 prot_Q16836 [extracellular] + 1.5288e-07 prot_Q99714 [extracellular] -> 3alpha,7alpha,12alpha-trihydroxy-5beta-24-oxocholestanoyl-CoA [mitochondria] + H+ [mitochondria] + NADH [mitochondria]
   Genes: HSD17B10 and HADHA and HADH

8. (reversible) (No1)
   3alpha,7alpha,12alpha-trihydroxy-5beta-24-oxocholestanoyl-CoA [mitochondria] + H+ [mitochondria] + NADH [mitochondria] + 5.4466e-07 prot_P40939 [extracellular] + 5.4466e-07 prot_Q16836 [extracellular] + 5.4466e-07 prot_Q99714 [extracellular] -> (24R,25R)3alpha,7alpha,12alpha,24-tetrahydroxy-5beta-cholestanoyl-CoA [mitochondria] + NAD+ [mitochondria]
   Genes: HSD17B10 and HADHA and HADH

9. (No1)
   H+ [cytosol] + NADPH [cytosol] + O2 [cytosol] + pregnenolone [cytosol] + 6.9444e-05 prot_P08686 [extracellular] -> 21-hydroxypregnenolone [cytosol] + H2O [cytosol] + NADP+ [cytosol]
   Genes: CYP21A2

10. (No1)
   21-hydroxypregnenolone [cytosol] + NAD+ [cytosol] + 0.0023148 prot_P14060 [extracellular] -> 11-deoxycorticosterone [cytosol] + H+ [cytosol] + NADH [cytosol]
   Genes: HSD3B1

11. (No1)
   17alpha-hydroxypregnenolone [cytosol] + H+ [cytosol] + NADPH [cytosol] + O2 [cytosol] + 6.9444e-05 prot_P08686 [extracellular] -> 17alpha,21-dihydroxypregnenolone [cytosol] + H2O [cytosol] + NADP+ [cytosol]
   Genes: CYP21A2

12. (No1)
   17alpha,21-dihydroxypregnenolone [cytosol] + NAD+ [cytosol] + 0.0023148 prot_P14060 [extracellular] -> 11-deoxycortisol [cytosol] + H+ [cytosol] + NADH [cytosol]
   Genes: HSD3B1

13. (No1)
   NAD+ [cytosol] + pregnenolone [cytosol] + 0.0023148 prot_P14060 [extracellular] -> H+ [cytosol] + NADH [cytosol] + progesterone [cytosol]
   Genes: HSD3B1

14. (reversible) (arm)
   H+ + NADPH + progesterone -> pmet_HMR_2002_REV  (cytosol)
   Genes: SRD5A3 or SRD5A1 or SRD5A2

15. (reversible) (No1)
   5.6632e-07 prot_Q9H8P0 [extracellular] + pmet_HMR_2002_REV [cytosol] -> 5alpha-pregnane-3,20-dione [cytosol] + NADP+ [cytosol]
   Genes: SRD5A3

16. (arm)
   5alpha-pregnane-3,20-dione + NADP+ -> pmet_HMR_2002  (cytosol)
   Genes: SRD5A3 or SRD5A1 or SRD5A2

17. (No1)
   pmet_HMR_2002 [cytosol] + 5.6632e-07 prot_Q9H8P0 [extracellular] -> H+ [cytosol] + NADPH [cytosol] + progesterone [cytosol]
   Genes: SRD5A3

18. (No2)
   pmet_HMR_2002 [cytosol] + 5.6632e-07 prot_P18405 [extracellular] -> H+ [cytosol] + NADPH [cytosol] + progesterone [cytosol]
   Genes: SRD5A1

19. (No3)
   pmet_HMR_2002 [cytosol] + 5.6632e-07 prot_P31213 [extracellular] -> H+ [cytosol] + NADPH [cytosol] + progesterone [cytosol]
   Genes: SRD5A2

20. (reversible) (No1)
   5alpha-pregnane-3,20-dione [cytosol] + H+ [cytosol] + NADPH [cytosol] + 0.0036075 prot_P42330 [extracellular] -> 3alpha-hydroxy-5alpha-pregnan-20-one [cytosol] + NADP+ [cytosol]
   Genes: AKR1C3

21. (No1)
   3alpha-hydroxy-5alpha-pregnan-20-one [cytosol] + NADP+ [cytosol] + 1.1067e-06 prot_P42330 [extracellular] -> 5alpha-pregnane-3,20-dione [cytosol] + H+ [cytosol] + NADPH [cytosol]
   Genes: AKR1C3

22. (reversible) (No2)
   5.6632e-07 prot_P18405 [extracellular] + pmet_HMR_2002_REV [cytosol] -> 5alpha-pregnane-3,20-dione [cytosol] + NADP+ [cytosol]
   Genes: SRD5A1

23. (reversible) (No3)
   5.6632e-07 prot_P31213 [extracellular] + pmet_HMR_2002_REV [cytosol] -> 5alpha-pregnane-3,20-dione [cytosol] + NADP+ [cytosol]
   Genes: SRD5A2

24. (No1)
   17alpha-hydroxypregnenolone [endoplasmic reticulum] + NAD+ [endoplasmic reticulum] + 0.0023148 prot_P14060 [extracellular] -> 17alpha-hydroxyprogesterone [endoplasmic reticulum] + H+ [endoplasmic reticulum] + NADH [endoplasmic reticulum]
   Genes: HSD3B1

25. (No1)
   estrone 3-sulfate [endoplasmic reticulum] + H2O [endoplasmic reticulum] + 4.2867e-05 prot_P08842 [extracellular] -> estrone [endoplasmic reticulum] + H+ [endoplasmic reticulum] + sulfate [endoplasmic reticulum]
   Genes: STS

26. (arm)
   estrone + H+ + NADH -> pmet_HMR_7968  (endoplasmic reticulum)
   Genes: HSD17B7 or HSD17B12 or HSD17B11 or HSD17B8

27. (No1)
   pmet_HMR_7968 [endoplasmic reticulum] + 4.7893e-05 prot_P56937 [extracellular] -> estradiol-17beta [endoplasmic reticulum] + NAD+ [endoplasmic reticulum]
   Genes: HSD17B7

28. ESTRr
   estradiol-17beta + H+ + NADPH + O2 -> estriol + H2O + NADP+  (endoplasmic reticulum)

29. (No1)
   estriol [endoplasmic reticulum] + UDP-glucuronate [endoplasmic reticulum] + 1.9399e-07 prot_Q9BY64 [extracellular] -> 16-glucuronide-estriol [endoplasmic reticulum] + UDP [endoplasmic reticulum]
   Genes: UGT2B28

30. (No2)
   5.4466e-07 prot_Q53GQ0 [extracellular] + pmet_HMR_7968 [endoplasmic reticulum] -> estradiol-17beta [endoplasmic reticulum] + NAD+ [endoplasmic reticulum]
   Genes: HSD17B12

31. (No3)
   4.7893e-05 prot_Q8NBQ5 [extracellular] + pmet_HMR_7968 [endoplasmic reticulum] -> estradiol-17beta [endoplasmic reticulum] + NAD+ [endoplasmic reticulum]
   Genes: HSD17B11

32. (No4)
   5.4466e-07 prot_Q92506 [extracellular] + pmet_HMR_7968 [endoplasmic reticulum] -> estradiol-17beta [endoplasmic reticulum] + NAD+ [endoplasmic reticulum]
   Genes: HSD17B8

33. (arm)
   estrone [endoplasmic reticulum] + H+ [cytosol] + NADPH [endoplasmic reticulum] -> pmet_HMR_2041 [endoplasmic reticulum]
   Genes: HSD17B7 or HSD17B12 or HSD17B11 or HSD17B8

34. (No1)
   4.7893e-05 prot_P56937 [extracellular] + pmet_HMR_2041 [endoplasmic reticulum] -> estradiol-17beta [endoplasmic reticulum] + NADP+ [endoplasmic reticulum]
   Genes: HSD17B7

35. (No2)
   1.5518e-06 prot_Q53GQ0 [extracellular] + pmet_HMR_2041 [endoplasmic reticulum] -> estradiol-17beta [endoplasmic reticulum] + NADP+ [endoplasmic reticulum]
   Genes: HSD17B12

36. (No3)
   4.7893e-05 prot_Q8NBQ5 [extracellular] + pmet_HMR_2041 [endoplasmic reticulum] -> estradiol-17beta [endoplasmic reticulum] + NADP+ [endoplasmic reticulum]
   Genes: HSD17B11

37. (No4)
   1.5518e-06 prot_Q92506 [extracellular] + pmet_HMR_2041 [endoplasmic reticulum] -> estradiol-17beta [endoplasmic reticulum] + NADP+ [endoplasmic reticulum]
   Genes: HSD17B8

38. Testicular 17-Beta-Hydroxysteroid Dehydrogenase (No1)
   estrone [endoplasmic reticulum] + H+ [endoplasmic reticulum] + NADPH [endoplasmic reticulum] + 4.7893e-05 prot_P56937 [extracellular] -> estradiol-17beta [endoplasmic reticulum] + NADP+ [endoplasmic reticulum]
   Genes: HSD17B7

39. (No1)
   H2O [endoplasmic reticulum] + pregnenolone sulfate [endoplasmic reticulum] + 4.2867e-05 prot_P08842 [extracellular] -> H+ [endoplasmic reticulum] + pregnenolone [endoplasmic reticulum] + sulfate [endoplasmic reticulum]
   Genes: STS

40. (No1)
   NAD+ [endoplasmic reticulum] + pregnenolone [endoplasmic reticulum] + 0.0023148 prot_P14060 [extracellular] -> H+ [endoplasmic reticulum] + NADH [endoplasmic reticulum] + progesterone [endoplasmic reticulum]
   Genes: HSD3B1

41. (No1)
   cholesterol-sulfate [endoplasmic reticulum] + H2O [endoplasmic reticulum] + 4.2867e-05 prot_P08842 [extracellular] -> cholesterol [endoplasmic reticulum] + H+ [endoplasmic reticulum] + sulfate [endoplasmic reticulum]
   Genes: STS

42. (No1)
   dehydroepiandrosterone sulfate [endoplasmic reticulum] + H2O [endoplasmic reticulum] + 4.2867e-05 prot_P08842 [extracellular] -> dehydroepiandrosterone [endoplasmic reticulum] + H+ [endoplasmic reticulum] + sulfate [endoplasmic reticulum]
   Genes: STS

43. (No1)
   dehydroepiandrosterone [endoplasmic reticulum] + NAD+ [endoplasmic reticulum] + 5.6805e-08 prot_P14060 [extracellular] -> 4-androstene-3,17-dione [endoplasmic reticulum] + H+ [endoplasmic reticulum] + NADH [endoplasmic reticulum]
   Genes: HSD3B1

44. (arm)
   4-androstene-3,17-dione + NADPH + 2 O2 -> pmet_HMR_7940  (endoplasmic reticulum)
   Genes: CYP1B1 or CYP2U1 or CYP2S1 or CYP3A7-CYP3A51P

45. (No1)
   2.1786e-05 prot_Q16678 [extracellular] + pmet_HMR_7940 [endoplasmic reticulum] -> estrone [endoplasmic reticulum] + formate [endoplasmic reticulum] + 2 H2O [endoplasmic reticulum] + NADP+ [endoplasmic reticulum]
   Genes: CYP1B1

46. (No2)
   2.1786e-05 prot_Q7Z449 [extracellular] + pmet_HMR_7940 [endoplasmic reticulum] -> estrone [endoplasmic reticulum] + formate [endoplasmic reticulum] + 2 H2O [endoplasmic reticulum] + NADP+ [endoplasmic reticulum]
   Genes: CYP2U1

47. (No3)
   2.1786e-05 prot_Q96SQ9 [extracellular] + pmet_HMR_7940 [endoplasmic reticulum] -> estrone [endoplasmic reticulum] + formate [endoplasmic reticulum] + 2 H2O [endoplasmic reticulum] + NADP+ [endoplasmic reticulum]
   Genes: CYP2S1

48. (No1)
   4-androstene-3,17-dione [endoplasmic reticulum] + H+ [endoplasmic reticulum] + NADH [endoplasmic reticulum] + 0.0004067 prot_Q92506 [extracellular] -> NAD+ [endoplasmic reticulum] + testosterone [endoplasmic reticulum]
   Genes: HSD17B8

49. (arm)
   NADPH + 2 O2 + testosterone -> pmet_HMR_7941  (endoplasmic reticulum)
   Genes: CYP1B1 or CYP2U1 or CYP2S1 or CYP3A7-CYP3A51P

50. (No1)
   2.1786e-05 prot_Q16678 [extracellular] + pmet_HMR_7941 [endoplasmic reticulum] -> estradiol-17beta [endoplasmic reticulum] + formate [endoplasmic reticulum] + 2 H2O [endoplasmic reticulum] + NADP+ [endoplasmic reticulum]
   Genes: CYP1B1

51. (No2)
   2.1786e-05 prot_Q7Z449 [extracellular] + pmet_HMR_7941 [endoplasmic reticulum] -> estradiol-17beta [endoplasmic reticulum] + formate [endoplasmic reticulum] + 2 H2O [endoplasmic reticulum] + NADP+ [endoplasmic reticulum]
   Genes: CYP2U1

52. (No3)
   2.1786e-05 prot_Q96SQ9 [extracellular] + pmet_HMR_7941 [endoplasmic reticulum] -> estradiol-17beta [endoplasmic reticulum] + formate [endoplasmic reticulum] + 2 H2O [endoplasmic reticulum] + NADP+ [endoplasmic reticulum]
   Genes: CYP2S1

53. (arm)
   H+ + NADPH + O2 + testosterone -> pmet_HMR_7957  (endoplasmic reticulum)
   Genes: CYP1B1 or CYP2U1 or CYP2S1 or CYP3A7-CYP3A51P

54. (No1)
   2.1786e-05 prot_Q16678 [extracellular] + pmet_HMR_7957 [endoplasmic reticulum] -> 19-hydroxytestosterone [endoplasmic reticulum] + H2O [endoplasmic reticulum] + NADP+ [endoplasmic reticulum]
   Genes: CYP1B1

55. (No2)
   2.1786e-05 prot_Q7Z449 [extracellular] + pmet_HMR_7957 [endoplasmic reticulum] -> 19-hydroxytestosterone [endoplasmic reticulum] + H2O [endoplasmic reticulum] + NADP+ [endoplasmic reticulum]
   Genes: CYP2U1

56. (No3)
   2.1786e-05 prot_Q96SQ9 [extracellular] + pmet_HMR_7957 [endoplasmic reticulum] -> 19-hydroxytestosterone [endoplasmic reticulum] + H2O [endoplasmic reticulum] + NADP+ [endoplasmic reticulum]
   Genes: CYP2S1

57. (No1)
   testosterone [endoplasmic reticulum] + UDP-glucuronate [endoplasmic reticulum] + 1.9399e-07 prot_Q9BY64 [extracellular] -> testosterone glucuronide [endoplasmic reticulum] + UDP [endoplasmic reticulum]
   Genes: UGT2B28

58. (No1)
   androsterone [endoplasmic reticulum] + UDP-glucuronate [endoplasmic reticulum] + 1.9399e-07 prot_Q9BY64 [extracellular] -> androsterone-glucuronide [endoplasmic reticulum] + UDP [endoplasmic reticulum]
   Genes: UGT2B28

59. (No1)
   androsterone [endoplasmic reticulum] + H+ [endoplasmic reticulum] + NADPH [endoplasmic reticulum] + 1.5 O2 [endoplasmic reticulum] + 0.0001634 prot_P56937 [extracellular] -> 16alpha-hydroxydehydroepiandrosterone [endoplasmic reticulum] + 2 H2O [endoplasmic reticulum] + NADP+ [endoplasmic reticulum]
   Genes: HSD17B7

60. (No1)
   16alpha-hydroxydehydroepiandrosterone [endoplasmic reticulum] + H+ [endoplasmic reticulum] + NADH [endoplasmic reticulum] + 0.00016835 prot_P14060 [extracellular] -> 5alpha-androstane-3,17-dione [endoplasmic reticulum] + H2O [endoplasmic reticulum] + NAD+ [endoplasmic reticulum]
   Genes: HSD3B1

61. (No1)
   16alpha-hydroxydehydroepiandrosterone [endoplasmic reticulum] + H+ [endoplasmic reticulum] + NADPH [endoplasmic reticulum] + 5.6805e-08 prot_P14060 [extracellular] -> 5alpha-androstane-3,17-dione [endoplasmic reticulum] + H2O [endoplasmic reticulum] + NADP+ [endoplasmic reticulum]
   Genes: HSD3B1

62. (No1)
   17alpha-hydroxypregnenolone [cytosol] + NAD+ [cytosol] + 0.0023148 prot_P14060 [extracellular] -> 17alpha-hydroxyprogesterone [cytosol] + H+ [cytosol] + NADH [cytosol]
   Genes: HSD3B1

63. (No1)
   etiocholanolone [endoplasmic reticulum] + UDP-glucuronate [endoplasmic reticulum] + 1.9399e-07 prot_P22309 [extracellular] -> etiocholan-3alpha-ol-17-one 3-glucuronide [endoplasmic reticulum] + UDP [endoplasmic reticulum]
   Genes: UGT1A1

64. (No1)
   5-alpha-dihydrotestosterone [endoplasmic reticulum] + UDP-glucuronate [endoplasmic reticulum] + 1.9399e-07 prot_Q9BY64 [extracellular] -> 5alpha-dihydrotestosterone-glucuronide [endoplasmic reticulum] + UDP [endoplasmic reticulum]
   Genes: UGT2B28

65. Estrogen Sulfotransferase (arm)
   estrone + PAPS -> pmet_ESTSULT  (cytosol)
   Genes: SULT1A1 or SULT1A3

66. Estrogen Sulfotransferase (No1)
   0.0022401 prot_P50225 [extracellular] + pmet_ESTSULT [cytosol] -> estrone 3-sulfate [cytosol] + H+ [cytosol] + PAP [cytosol]
   Genes: SULT1A1

67. Estrogen Sulfotransferase (No2)
   0.0022401 prot_P0DMM9 [extracellular] + pmet_ESTSULT [cytosol] -> estrone 3-sulfate [cytosol] + H+ [cytosol] + PAP [cytosol]
   Genes: SULT1A3

68. HMR_1924
   cholesterol + STAR -> cholesterol-STAR  (cytosol)
   Genes: STARD7 or STARD8 or STARD13 or STARD4 or STARD5 or STARD10

69. (No1)
   cholesterol-sulfate [cytosol] + H2O [cytosol] + 4.2867e-05 prot_P08842 [extracellular] -> cholesterol [cytosol] + H+ [cytosol] + sulfate [cytosol]
   Genes: STS

70. Steroid Sulfotransferase (No1)
   cholesterol [cytosol] + PAPS [cytosol] + 0.0022401 prot_P0DMM9 [extracellular] -> cholesterol-sulfate [cytosol] + H+ [cytosol] + PAP [cytosol]
   Genes: SULT1A3